Phenylalanine metabolism in Acinetobacter baumannii IS 143
Subsystem of AGORA2 Acinetobacter baumannii IS 143, a genome-scale metabolic model of Acinetobacter baumannii IS 143, version 2.01. It holds 17 reactions and 24 genes.

reaction | equation | compartment | EC | gene rule | PMID
3-deoxy-D-arabino-heptulosonate 7-phosphate synthetase | D-Erythrose 4-phosphate + Water + Phosphoenolpyruvate → 2-Dehydro-3-deoxy-D-arabino-heptonate 7-phosphate + hydrogenphosphate | cytosol | 4.1.2.15 | unknown genes and (ACINIS143_RS14880 or ACINIS143_RS16085) | -
3-dehydroquinate synthase | 2-Dehydro-3-deoxy-D-arabino-heptonate 7-phosphate → 3-Dehydroquinate + hydrogenphosphate | cytosol | 4.2.3.4 | ACINIS143_RS18480 | -
3-dehydroquinate dehydratase, irreversible | 3-Dehydroquinate → 3-Dehydroshikimate + Water | cytosol | 4.2.1.10 | ACINIS143_RS19700 or ACINIS143_RS09255 | -
shikimate dehydrogenase | 3-Dehydroshikimate + proton + Nicotinamide adenine dinucleotide phosphate - reduced ⇌ Nicotinamide adenine dinucleotide phosphate + Shikimate | cytosol | 1.1.1.25 | ACINIS143_RS05505 | -
shikimate kinase | ATP + Shikimate → ADP + proton + Shikimate 5-phosphate | cytosol | 2.7.1.71 | 903911.3.2753_1.peg | -
3-phosphoshikimate 1-carboxyvinyltransferase | Phosphoenolpyruvate + Shikimate 5-phosphate ⇌ 5-O-(1-Carboxyvinyl)-3-phosphoshikimate + hydrogenphosphate | cytosol | 2.5.1.19 | 903911.3.509_23_6.peg | -
chorismate synthase | 5-O-(1-Carboxyvinyl)-3-phosphoshikimate → chorismate + hydrogenphosphate | cytosol | 4.2.3.5 | 903911.3.2228_9.peg | -
chorismate mutase | chorismate → Prephenate | cytosol | 5.4.99.5 | 903911.3.508_10_13.peg | -
L-arogenate:2-oxoglutarate aminotransferase | L-Arogenate + Oxaloacetate ⇌ L-aspartate + Prephenate | cytosol | 2.6.1.57 | 903911.3.1518_21.peg or 903911.3.1533_21.peg or 903911.3.1623_20.peg or 903911.3.1890_21.peg or 903911.3.2046_21.peg or 903911.3.2113_21.peg or 903911.3.3260_16.peg or 903911.3.489_21.peg or 903911.3.883_21.peg | -
prephenate dehydratase | proton + Prephenate → Carbon dioxide + Water + keto-phenylpyruvate | cytosol | 4.2.1.51 | 903911.3.508_10_13.peg | -
Phenylalanine Transaminase | 2-Oxoglutarate + L-phenylalanine ⇌ L-glutamate + keto-phenylpyruvate | cytosol | 2.6.1.1, 2.6.1.42, 2.6.1.5, 2.6.1.57, 2.6.1.58, 2.6.1.9 | 903911.3.1518_21.peg or 903911.3.1533_21.peg or 903911.3.1623_20.peg or 903911.3.1890_21.peg or 903911.3.2046_21.peg or 903911.3.2113_21.peg or 903911.3.3260_16.peg or 903911.3.489_21.peg or 903911.3.883_21.peg | -
Phenylpyruvate:Oxygen Oxidoreductase (Hydroxylating, Decarboxylating) | O2 + keto-phenylpyruvate → 2-Hydroxyphenylacetate + Carbon dioxide | cytosol | 1.13.11.27 | ACINIS143_RS15240 | -
Quinate:pyrroloquinoline-quinone 5-oxidoreductase | Pyrroloquinoline-quinone + Quinate → 3-Dehydroquinate + Reduced pyrroloquinoline-quinone | cytosol | 1.1.99.25 | ACINIS143_RS19715 or ACINIS143_RS12665 | -
Phenylacetaldehyde:NAD+ Oxidoreductase Phenylalanine Metabolism Styrene Degradation | Water + Nicotinamide adenine dinucleotide + phenylacetaldehyde → 2 proton + Nicotinamide adenine dinucleotide - reduced + phenylacetate | cytosol | 1.2.1.5 | ACINIS143_RS19845 | -
Phenylacetate Coenzyme A Ligase | ATP + Coenzyme A + phenylacetate → AMP + phenylacetyl-CoA(4-) + Diphosphate | cytosol | 6.2.1.30 | ACINIS143_RS11895 | -
predicted multicomponent oxygenase/reductase subunit for phenylacetic acid degradation | Water + O2 + phenylacetyl-CoA(4-) → cis-dihydrodiol derivative of phenylacetyl-CoA | cytosol | 1.14.13.149 | - | -
Beta-ketoadipyl-CoA thiolase | Coenzyme A + cis-dihydrodiol derivative of phenylacetyl-CoA + Water → Acetyl-CoA + 3-hydroxyadipyl-CoA | cytosol | 2.3.1.16 | - | -

Genes: 903911.3.508_10_13.peg, 903911.3.2228_9.peg, ACINIS143_RS14880, ACINIS143_RS16085, ACINIS143_RS18480, ACINIS143_RS19700, ACINIS143_RS09255, 903911.3.1518_21.peg, 903911.3.1533_21.peg, 903911.3.1623_20.peg, 903911.3.1890_21.peg, 903911.3.2046_21.peg, 903911.3.2113_21.peg, 903911.3.3260_16.peg, 903911.3.489_21.peg, 903911.3.883_21.peg, ACINIS143_RS11895, ACINIS143_RS15240, 903911.3.509_23_6.peg, ACINIS143_RS19715, ACINIS143_RS12665, ACINIS143_RS05505, 903911.3.2753_1.peg, ACINIS143_RS19845